Glycine, serine and threonine metabolism in Klebsiella michiganensis 1 (metagenomic species pangenome msp_0633)
Subsystem of Gut microbiome atlas model msp_0633, a genome-scale metabolic model of Klebsiella michiganensis 1 (metagenomic species pangenome msp_0633). It holds 13 reactions.
The model file names no subsystems; reactions are grouped by the subsystem or pathway that their identifiers have in BiGG, VMH, KEGG or MetaCyc, so a group may be only a fragment of its pathway.

reaction | equation | compartment | EC | gene rule | PMID
rxn00337: ATP:L-aspartate 4-phosphotransferase | ATP + L-Aspartate + H+ ⇌ ADP + 4-Phospho-L-aspartate | cytosol | 2.7.2.4 | - | -
rxn01643: L-Aspartate-4-semialdehyde:NADP+ oxidoreductase (phosphorylating) | NADP + Phosphate + L-Aspartate4-semialdehyde ⇌ NADPH + 4-Phospho-L-aspartate | cytosol | 1.2.1.11 | - | -
rxn00433: Sarcosine:oxygen oxidoreductase (demethylating) | H2O + O2 + Sarcosine → H2O2 + Glycine + Formaldehyde | cytosol | 1.5.3.1 | - | -
rxn00269: Aminoacetic acid:oxygen oxidoreductase (deaminating) | H2O + O2 + Glycine → NH3 + H2O2 + Glyoxalate | cytosol | 1.4.3.3, 1.4.3.19 | - | -
rxn00275: Glycine:2-oxoglutarate aminotransferase | 2-Oxoglutarate + Glycine ⇌ L-Glutamate + Glyoxalate | cytosol | 2.6.1.4 | - | -
rxn02914: 3-Phosphoserine:2-oxoglutarate aminotransferase | 2-Oxoglutarate + phosphoserine ⇌ L-Glutamate + 3-Phosphonooxypyruvate | cytosol | 2.6.1.52 | - | -
rxn04786: L-2,4-diaminobutyrate:2-oxoglutarate 4-aminotransferase | L-Glutamate + L-Aspartate4-semialdehyde ⇌ 2-Oxoglutarate + L-2,4-Diaminobutyrate | cytosol | 2.6.1.76 | - | -
rxn07465: L-2,4-diaminobutanoate carboxy-lyase | H+ + L-2,4-Diaminobutyrate → CO2 + 1,3-Propanediamine | cytosol | 4.1.1.86 | - | -
rxn01101: 3-Phospho-D-glycerate:NAD+ 2-oxidoreductase | NADH + H+ + 3-Phosphonooxypyruvate → NAD + 3-Phosphoglycerate | cytosol | 1.1.1.95 | - | -
rxn00692: 5,10-Methylenetetrahydrofolate:glycine hydroxymethyltransferase | H2O + Glycine + 5-10-Methylenetetrahydrofolate ⇌ L-Serine + Tetrahydrofolate | cytosol | 2.1.2.1 | - | -
rxn01964: L-Serine hydro-lyase (adding indoleglycerol-phosphate) | L-Serine + Indoleglycerol phosphate → H2O + L-Tryptophan + Glyceraldehyde3-phosphate | cytosol | 4.2.1.20 | - | -
rxn00742: L-Cystathionine Lysteine-lyase (deaminating) | H2O + Cystathionine ⇌ NH3 + L-Cysteine + 2-Oxobutyrate | cytosol | 4.4.1.1 | - | -
rxn01069: O-Phospho-L-homoserine phospho-lyase (adding water) | H2O + O-Phospho-L-homoserine → Phosphate + H+ + L-Threonine | cytosol | 4.2.3.1, 4.2.99.2 | - | -